One subsystem of AGORA2 Aeromonas media WS, a genome-scale metabolic model of Aeromonas media WS, version 2.01: 18 reactions and 18 genes.

reaction | equation | compartment | EC | gene rule | PMID
L-aspartate oxidase | L-aspartate + H2O + O2 → Hydrogen peroxide + Ammonium + Oxaloacetate | cytosol | 1.4.3.16 | g.239700.CDS.706 | -
L-aspartate oxidase | L-aspartate + O2 → Hydrogen peroxide + H+ + Iminoaspartate | cytosol | 1.4.3.16 | 1208104.3.3798.peg | -
quinolinate synthase | Dihydroxyacetone phosphate + Iminoaspartate → 2 H2O + phosphate + quinolinate(2-) | cytosol | 4.1.99.- | 1208104.3.462.peg | -
Nicotinate-Nucleotide Diphosphorylase (Carboxylating) | 2 H+ + 5-Phospho-alpha-D-ribose 1-diphosphate + quinolinate(2-) → CO2 + Nicotinate D-ribonucleotide + Diphosphate | cytosol | 2.4.2.19 | 1208104.3.2377.peg | -
Nicotinate-Nucleotide Adenylyltransferase | ATP + H+ + Nicotinate D-ribonucleotide → Deamino-NAD+ + Diphosphate | cytosol | 2.7.7.1, 2.7.7.18 | 1208104.3.2606_4.peg | -
NAD synthase (nh3) | ATP + Deamino-NAD+ + Ammonium → AMP + H+ + NAD+ + Diphosphate | cytosol | 6.3.1.5, 6.3.5.1 | 1208104.3.3341.peg | -
NAD Synthase (Glutamine-Hydrolysing) | ATP + Deamino-NAD+ + L-glutamine + H2O → AMP + L-glutamate + H+ + NAD+ + Diphosphate | cytosol | 6.3.5.1 | g.239700.CDS.1319 | -
Nicotinate-nucleotide dimethylbenzimidazole phosphoribosyltransferase | 5,6-Dimethylbenzimidazole + Nicotinate D-ribonucleotide → N1-(5-Phospho-alpha-D-ribosyl)-5,6-dimethylbenzimidazole + H+ + Nicotinate | cytosol | 2.4.2.21 | - | -
NAPRTase | H+ + Nicotinate + 5-Phospho-alpha-D-ribose 1-diphosphate → Nicotinate D-ribonucleotide + Diphosphate | cytosol | 2.4.2.11 | g.239700.CDS.1786 | -
Nicotinate D-Ribonucleotide Phosphohydrolase | H2O + Nicotinate D-ribonucleotide → Nicotinate D-ribonucleoside + phosphate | cytosol | 3.1.3.-, 3.1.3.5 | g.239700.CDS.4020 or g.239700.CDS.3326 or g.239700.CDS.2509 | -
nucleotide phosphatase | H+ + Nicotinate + alpha-D-Ribose 1-phosphate ⇌ Nicotinate D-ribonucleoside + phosphate | cytosol | 2.4.2.1 | g.239700.CDS.2787 | -
NAD Kinase | ATP + NAD+ → ADP + H+ + NADP+ | cytosol | 2.7.1.23 | g.239700.CDS.2612 | -
NAD kinase (dTTP) | dTTP + NAD+ → dTDP + H+ + NADP+ | cytosol | 2.7.1.23 | g.239700.CDS.2612 | -
nicotinamide-nucleotide adenylyltransferase | ATP + H+ + NMN → NAD+ + Diphosphate | cytosol | 2.7.7.1, 2.7.7.18 | g.239700.CDS.808 | -
NMN phosphatase | ADP + H+ + NMN → ATP + N-Ribosylnicotinamide | cytosol | 3.1.3.2 | g.239700.CDS.1842 | -
Purine-Nucleoside Phosphorylase | phosphate + N-Ribosylnicotinamide ⇌ H+ + Nicotinamide + alpha-D-Ribose 1-phosphate | cytosol | 2.4.2.-, 2.4.2.1 | g.239700.CDS.2787 | -
nicotinamidase | H2O + Nicotinamide → Nicotinate + Ammonium | cytosol | 3.5.1.19 | g.239700.CDS.1152 | -
NAD(P) transhydrogenase (B-specific) | NAD+ + NADPH ⇌ NADH + NADP+ | cytosol | 1.6.1.1 | g.239700.CDS.4117 or g.239700.CDS.4045 | -

Genes: g.239700.CDS.706, 1208104.3.3798.peg, g.239700.CDS.2612, 1208104.3.3341.peg, g.239700.CDS.1319, g.239700.CDS.1786, g.239700.CDS.808, g.239700.CDS.1842, g.239700.CDS.1152, 1208104.3.2606_4.peg, 1208104.3.2377.peg, g.239700.CDS.2787, g.239700.CDS.4020, g.239700.CDS.3326, g.239700.CDS.2509, 1208104.3.462.peg, g.239700.CDS.4117, g.239700.CDS.4045

Subsystem: NAD metabolism